Organism: Bos taurus
Category: Metabolite Pathway / Metabolic
Propagated by homology from SMP0019053

## Summary
A triglyceride (TG, triacylglycerol, TAG, or triacylglyceride) is an ester derived from glycerol and three fatty acids. Triglycerides are the main constituents of body fat in humans and other animals, as well as vegetable fat. They are also present in the blood to enable the bidirectional transference of adipose fat and blood glucose from the liver, and are a major component of human skin oils. (Wikipedia) De novo biosynthesis of triglycerides is also known as the phosphatidic acid pathway, and it is mainly associated with the liver and adipose tissue. All membrane-localized enzymes are coloured dark green in the image. First, dihydroxyacetone phosphate (or glycerone phosphate) from glycolysis is used by the cytosolic enzyme glycerol-3-phosphate dehydrogenase [NAD(+)] to synthesize sn-glycerol 3-phosphate. Second, the mitochondrial outer membrane enzyme glycerol-3-phosphate acyltransferase esterifies an acyl-group to the sn-1 position of sn-glycerol 3-phosphate to form 1-acyl-sn-glycerol 3-phosphate (lysophosphatidic acid or LPA). The next three steps are localized to the endoplasmic reticulum membrane. The enzyme 1-acyl-sn-glycerol-3-phosphate acyltransferase converts LPA into phosphatidic acid (1,2-diacyl-sn-glycerol 3-phosphate) by esterifying an acyl-group to the sn-2 position of the glycerol backbone. Next, magnesium-dependent phosphatidate phosphatase catalyzes the conversion of phosphatidic acid into diacylglycerol. Last, the enzyme diacylglycerol O-acyltransferase synthesizes triacylglycerol from diacylglycerol and a fatty acyl-CoA.

## Proteins
Glycerol-3-phosphate dehydrogenase [NAD(+)], cytoplasmic (GPD1, Q5EA88)

## Metabolites
Coenzyme A; DG(20:0/16:1(9Z)/0:0); Dihydroxyacetone phosphate; Eicosanoyl-CoA; Erucoyl-CoA; Glycerol 3-phosphate; Hydrogen Ion; LysoPA(20:0/0:0); NAD; NADH; PA(20:0/16:1(9Z)); Palmitoleyl-CoA; Phosphate; TG(20:0/16:1(9Z)/22:1(13Z)); Water

## Reactions among these elements
1. Dihydroxyacetone phosphate + NADH => Glycerol 3-phosphate + NAD; catalyst: Glycerol-3-phosphate dehydrogenase [NAD(+)], cytoplasmic (GPD1)
2. Eicosanoyl-CoA + Glycerol 3-phosphate => Coenzyme A + LysoPA(20:0/0:0); catalyst: Glycerol-3-phosphate acyltransferase (GNPAT)
3. LysoPA(20:0/0:0) + Palmitoleyl-CoA => Coenzyme A + PA(20:0/16:1(9Z)); catalyst: 1-Acyl-sn-glycerol-3-phosphate acyltransferase
4. PA(20:0/16:1(9Z)) + Water => DG(20:0/16:1(9Z)/0:0) + Phosphate; catalyst: Phosphatidate phosphatase
5. DG(20:0/16:1(9Z)/0:0) + Erucoyl-CoA => TG(20:0/16:1(9Z)/22:1(13Z)) + Coenzyme A; catalyst: Diacylglycerol O-acyltransferase

## References
PMID 16305752, PMID 16276094, PMID 11860120, PMID 19393038, PMID 11827942, PMID 12077321

Pathway: De Novo Triacylglycerol Biosynthesis TG(20:0/16:1(9Z)/22:1(13Z)) (SMP0152715, PW154384)